Pathway: Biosynthesis of cofactors - Vibrio harveyi (part 2 of 2)
KEGG pathway vhr01240
Organism: Vibrio harveyi (Prokaryotes > Bacteria > other Gammaproteobacteria > Vibrio)
Genes are placed on KEGG's reference pathway by orthology. The organism may not use every step.

De novo pyrimidine biosynthesis, glutamine (+ PRPP) => UMP (module M00051, complete in this genome):
(2) Carbamoyl phosphate => N-Carbamoyl-L-aspartate. Carbamoyl phosphate + L-Aspartate <=> Orthophosphate + N-Carbamoyl-L-aspartate (R01397, EC 2.1.3.2). Catalysed by aspartate carbamoyltransferase catalytic subunit: AL538_07290; aspartate carbamoyltransferase regulatory subunit: AL538_07295.
(3) N-Carbamoyl-L-aspartate => (S)-Dihydroorotate. (S)-Dihydroorotate + H2O <=> N-Carbamoyl-L-aspartate (R01993, EC 3.5.2.3). Catalysed by dihydroorotase: AL538_22215, AL538_26930.
(4) (S)-Dihydroorotate => Orotate. (S)-Dihydroorotate + Quinone <=> Orotate + Hydroquinone (R01868, EC 1.3.5.2). Catalysed by dihydroorotate dehydrogenase: AL538_00865.
(5) Orotate + 5-Phospho-alpha-D-ribose 1-diphosphate => Orotidine 5'-phosphate. Orotidine 5'-phosphate + Diphosphate <=> Orotate + 5-Phospho-alpha-D-ribose 1-diphosphate (R01870, EC 2.4.2.10). Catalysed by orotate phosphoribosyltransferase: AL538_10495.
(6) Orotidine 5'-phosphate => UMP. Orotidine 5'-phosphate <=> UMP + CO2 (R00965, EC 4.1.1.23). Catalysed by orotidine-5'-phosphate decarboxylase: AL538_03745.

Pyrimidine ribonucleotide biosynthesis, UMP => UDP/UTP,CDP/CTP (module M00052, complete in this genome):
(1) UMP <=> UDP. ATP + UMP <=> ADP + UDP (R00158, EC 2.7.4.22). Catalysed by uridylate kinase: AL538_05465.
(2) UDP <=> UTP. ATP + UDP <=> ADP + UTP (R00156, EC 2.7.4.6). Catalysed by nucleoside-diphosphate kinase: AL538_12390.
(3) UTP => CTP. ATP + UTP + Ammonia <=> ADP + Orthophosphate + CTP (R00571, EC 6.3.4.2). Catalysed by CTP synthase: pyrG (AL538_06750). Alternatively: ATP + UTP + L-Glutamine + H2O <=> ADP + Orthophosphate + CTP + L-Glutamate (R00573, EC 6.3.4.2). Catalysed by CTP synthase: pyrG.
(4) CTP <=> CDP. ATP + CDP <=> ADP + CTP (R00570, EC 2.7.4.6). Catalysed by nucleoside-diphosphate kinase: AL538_12390.

NAD biosynthesis, aspartate => quinolinate => NAD (module M00115, complete in this genome):
(1) L-Aspartate => Iminoaspartate. L-Aspartate + Oxygen <=> Iminoaspartate + Hydrogen peroxide (R00481, EC 1.4.3.16). Catalysed by L-aspartate oxidase: AL538_06830.
(2) Iminoaspartate => Quinolinate. Quinolinate + 2 H2O + Orthophosphate <=> Iminoaspartate + Glycerone phosphate (R04292, EC 2.5.1.72). Catalysed by quinolinate synthase: AL538_15050.
(3) Quinolinate => Nicotinate D-ribonucleotide. Nicotinate D-ribonucleotide + Diphosphate + CO2 <=> Quinolinate + 5-Phospho-alpha-D-ribose 1-diphosphate (R03348, EC 2.4.2.19). Catalysed by nicotinate-nucleotide pyrophosphorylase (carboxylating): AL538_06495.
(4) Nicotinate D-ribonucleotide => Deamino-NAD+. ATP + Nicotinate D-ribonucleotide <=> Diphosphate + Deamino-NAD+ (R03005, EC 2.7.7.18). Catalysed by nicotinate-nucleotide adenylyltransferase: AL538_22230.
(5) Deamino-NAD+ => NAD+. ATP + Deamino-NAD+ + Ammonia <=> AMP + Diphosphate + NAD+ (R00189, EC 6.3.1.5). Catalysed by NAD+ synthase: nadE (AL538_22225).

Coenzyme A biosynthesis, pantothenate => CoA (module M00120, complete in this genome):
(1) Pantothenate => D-4'-Phosphopantothenate. ATP + Pantothenate <=> ADP + D-4'-Phosphopantothenate (R03018, EC 2.7.1.33). Catalysed by type I pantothenate kinase: AL538_08715.
(2) D-4'-Phosphopantothenate => (R)-4'-Phosphopantothenoyl-L-cysteine. CTP + D-4'-Phosphopantothenate + L-Cysteine <=> CMP + Diphosphate + (R)-4'-Phosphopantothenoyl-L-cysteine (R04231, EC 6.3.2.5). Catalysed by phosphopantothenoylcysteine decarboxylase / phosphopantothenate---cysteine ligase: coaBC (AL538_10510).
(3) (R)-4'-Phosphopantothenoyl-L-cysteine => Pantetheine 4'-phosphate. (R)-4'-Phosphopantothenoyl-L-cysteine <=> Pantetheine 4'-phosphate + CO2 (R03269, EC 4.1.1.36). Catalysed by phosphopantothenoylcysteine decarboxylase / phosphopantothenate---cysteine ligase: coaBC.
(4) Pantetheine 4'-phosphate => Dephospho-CoA. ATP + Pantetheine 4'-phosphate <=> Diphosphate + Dephospho-CoA (R03035, EC 2.7.7.3). Catalysed by pantetheine-phosphate adenylyltransferase: AL538_10550.
(5) Dephospho-CoA => CoA. ATP + Dephospho-CoA <=> ADP + CoA (R00130, EC 2.7.1.24). Catalysed by dephospho-CoA kinase: AL538_06525.

Biotin biosynthesis, pimeloyl-ACP/CoA => biotin (module M00123, complete in this genome):
(1) Pimeloyl-[acyl-carrier protein] => 8-Amino-7-oxononanoate. Pimeloyl-[acyl-carrier protein] + L-Alanine <=> 8-Amino-7-oxononanoate + Acyl-carrier protein + CO2 (R10124, EC 2.3.1.47). Catalysed by 8-amino-7-oxononanoate synthase: bioF (AL538_15700).
(2) New starting compound: Pimeloyl-CoA => 8-Amino-7-oxononanoate. Pimeloyl-CoA + L-Alanine <=> 8-Amino-7-oxononanoate + CoA + CO2 (R03210, EC 2.3.1.47). Catalysed by 8-amino-7-oxononanoate synthase: bioF.
(3) 8-Amino-7-oxononanoate => 7,8-Diaminononanoate. S-Adenosyl-L-methionine + 8-Amino-7-oxononanoate <=> S-Adenosyl-4-methylthio-2-oxobutanoate + 7,8-Diaminononanoate (R03231, EC 2.6.1.62). Catalysed by adenosylmethionine---8-amino-7-oxononanoate aminotransferase: AL538_15690.
(4) 7,8-Diaminononanoate => Dethiobiotin. ATP + 7,8-Diaminononanoate + CO2 <=> ADP + Orthophosphate + Dethiobiotin (R03182, EC 6.3.3.3). Catalysed by dethiobiotin synthetase: bioD (AL538_15710).
(5) Dethiobiotin => Biotin. Dethiobiotin + Sulfur donor + 2 S-Adenosyl-L-methionine + 2 e- + 2 H+ <=> Biotin + 2 L-Methionine + 2 5'-Deoxyadenosine (R01078, EC 2.8.1.6). Catalysed by biotin synthase: bioB (AL538_15695).

Molybdenum cofactor biosynthesis, GTP => molybdenum cofactor (module M00880, complete in this genome):
(1) GTP => (8S)-3',8-Cyclo-7,8-dihydroguanosine 5'-triphosphate. GTP + S-Adenosyl-L-methionine + Reduced acceptor <=> (8S)-3',8-Cyclo-7,8-dihydroguanosine 5'-triphosphate + 5'-Deoxyadenosine + L-Methionine + Acceptor (R09394, EC 4.1.99.22). Catalysed by GTP 3',8-cyclase: AL538_04110.
(2) (8S)-3',8-Cyclo-7,8-dihydroguanosine 5'-triphosphate => Precursor Z. (8S)-3',8-Cyclo-7,8-dihydroguanosine 5'-triphosphate + H2O <=> Precursor Z + Diphosphate (R11372, EC 4.6.1.17). Catalysed by cyclic pyranopterin monophosphate synthase: moaC (AL538_04100).
(3) Precursor Z => Molybdopterin. Precursor Z + 2 Thiocarboxy-[sulfur-carrier protein] <=> Molybdopterin + 2 Sulfur-carrier protein (R09395, EC 2.8.1.12). Catalysed by molybdopterin synthase catalytic subunit: AL538_04090.
(4) Molybdopterin => Adenylated molybdopterin. ATP + Molybdopterin <=> Diphosphate + Adenylated molybdopterin (R09726, EC 2.7.7.75). Catalysed by molybdopterin adenylyltransferase: moaB (AL538_04105).
(5) Adenylated molybdopterin => Molybdoenzyme molybdenum cofactor. Adenylated molybdopterin + Molybdate <=> Molybdoenzyme molybdenum cofactor + AMP + H2O (R09735, EC 2.10.1.1). Catalysed by molybdopterin molybdotransferase: AL538_00580, AL538_26100.

Adenine ribonucleotide biosynthesis, IMP => ADP,ATP (module M00049, complete in this genome):
(1) IMP => N6-(1,2-Dicarboxyethyl)-AMP. GTP + IMP + L-Aspartate <=> GDP + Orthophosphate + N6-(1,2-Dicarboxyethyl)-AMP (R01135, EC 6.3.4.4). Catalysed by adenylosuccinate synthase: AL538_08070, AL538_21800.
(2) N6-(1,2-Dicarboxyethyl)-AMP => AMP. N6-(1,2-Dicarboxyethyl)-AMP <=> Fumarate + AMP (R01083, EC 4.3.2.2). Catalysed by adenylosuccinate lyase: AL538_15760.
(3) AMP => ADP. ATP + AMP <=> 2 ADP (R00127, EC 2.7.4.3). Catalysed by adenylate kinase: AL538_13630.
(4) ADP => ATP. ATP + NDP <=> ADP + Nucleoside triphosphate (R00331, EC 2.7.4.6). Catalysed by nucleoside-diphosphate kinase: AL538_12390.

C1-unit interconversion, prokaryotes (module M00140, complete in this genome):
(1) Tetrahydrofolate => 5,10-Methylenetetrahydrofolate. 5,10-Methylenetetrahydrofolate + Glycine + H2O <=> Tetrahydrofolate + L-Serine (R00945, EC 2.1.2.1). Catalysed by glycine hydroxymethyltransferase: glyA (AL538_13035), glyA (AL538_23870).
(2) 5,10-Methylenetetrahydrofolate <=> 5,10-Methenyltetrahydrofolate. 5,10-Methylenetetrahydrofolate + NADP+ <=> 5,10-Methenyltetrahydrofolate + NADPH (R01220, EC 1.5.1.5). Catalysed by methylenetetrahydrofolate dehydrogenase (NADP+) / methenyltetrahydrofolate cyclohydrolase: AL538_13920.
(3) 5,10-Methenyltetrahydrofolate <=> 10-Formyltetrahydrofolate. 5,10-Methenyltetrahydrofolate + H2O <=> 10-Formyltetrahydrofolate + H+ (R01655, EC 3.5.4.9). Catalysed by methylenetetrahydrofolate dehydrogenase (NADP+) / methenyltetrahydrofolate cyclohydrolase: AL538_13920.
(4) 10-Formyltetrahydrofolate => Tetrahydrofolate. Tetrahydrofolate + Formate + ATP <=> ADP + Orthophosphate + 10-Formyltetrahydrofolate (R00943, EC 6.3.4.3). Catalysed by formate--tetrahydrofolate ligase: AL538_24005.

Lipoic acid biosynthesis, plants and bacteria, octanoyl-ACP => dihydrolipoyl-E2/H (module M00881, complete in this genome):
(1) Octanoyl-[acp] => [Lipoyl-carrier protein E2]-N6-octanoyl-L-lysine. Octanoyl-[acp] + Lipoyl-carrier protein E2 <=> [Lipoyl-carrier protein E2]-N6-octanoyl-L-lysine + Acyl-carrier protein (R12427, EC 2.3.1.181). Catalysed by lipoyl(octanoyl) transferase: AL538_13045.
(2) [Lipoyl-carrier protein E2]-N6-octanoyl-L-lysine => Enzyme N6-(dihydrolipoyl)lysine. [Lipoyl-carrier protein E2]-N6-octanoyl-L-lysine + [Fe-S] cluster scaffold protein carrying a [4Fe-4S]2+ cluster + 2 S-Adenosyl-L-methionine + 2 Reduced [2Fe-2S] ferredoxin + 8 H+ <=> Enzyme N6-(dihydrolipoyl)lysine + [Fe-S] cluster scaffold protein + 2 Hydrogen sulfide + 4 Fe2+ + 2 L-Methionine + 2 5'-Deoxyadenosine + 2 Oxidized [2Fe-2S] ferredoxin (R12423, EC 2.8.1.8). Catalysed by lipoyl synthase: lipA (AL538_13040).
(3) From the substrate of step 1: Octanoyl-[acp] => [Glycine cleavage system H]-N6-octanoyl-L-lysine. Octanoyl-[acp] + Glycine cleavage system H <=> [Glycine cleavage system H]-N6-octanoyl-L-lysine + Acyl-carrier protein (R12428, EC 2.3.1.181). Catalysed by lipoyl(octanoyl) transferase: AL538_13045.
(4) [Glycine cleavage system H]-N6-octanoyl-L-lysine => Dihydrolipoylprotein. [Glycine cleavage system H]-N6-octanoyl-L-lysine + [Fe-S] cluster scaffold protein carrying a [4Fe-4S]2+ cluster + 2 S-Adenosyl-L-methionine + 2 Reduced [2Fe-2S] ferredoxin + 8 H+ <=> Dihydrolipoylprotein + [Fe-S] cluster scaffold protein + 2 Hydrogen sulfide + 4 Fe2+ + 2 L-Methionine + 2 5'-Deoxyadenosine + 2 Oxidized [2Fe-2S] ferredoxin (R12424, EC 2.8.1.8). Catalysed by lipoyl synthase: lipA.

Glutathione biosynthesis, glutamate => glutathione (module M00118, complete in this genome):
(1) L-Glutamate => gamma-L-Glutamyl-L-cysteine. ATP + L-Glutamate + L-Cysteine <=> ADP + Orthophosphate + gamma-L-Glutamyl-L-cysteine (R00894, EC 6.3.2.2). Catalysed by glutamate---cysteine ligase: AL538_06585.
(2) gamma-L-Glutamyl-L-cysteine => Glutathione. ATP + gamma-L-Glutamyl-L-cysteine + Glycine <=> ADP + Orthophosphate + Glutathione (R00497, EC 6.3.2.3). Catalysed by glutathione synthase: AL538_06975, AL538_21830.

Pimeloyl-ACP biosynthesis, BioC-BioH pathway, malonyl-ACP => pimeloyl-ACP (module M00572, partly present):
(1) Malonyl-[acyl-carrier protein] => Malonyl-[acp] methyl ester. S-Adenosyl-L-methionine + Malonyl-[acyl-carrier protein] <=> S-Adenosyl-L-homocysteine + Malonyl-[acp] methyl ester (R09543, EC 2.1.1.197). Catalysed by malonyl-CoA O-methyltransferase: bioC (AL538_15705).
(2) Malonyl-[acp] methyl ester => 3-Ketoglutaryl-[acp] methyl ester. Malonyl-[acp] methyl ester + Malonyl-[acyl-carrier protein] <=> 3-Ketoglutaryl-[acp] methyl ester + CO2 + Acyl-carrier protein (R10115, EC 2.3.1.179, 2.3.1.41). Catalysed by 3-oxoacyl-[acyl-carrier-protein] synthase I: AL538_04850, AL538_14045; 3-oxoacyl-[acyl-carrier-protein] synthase II: AL538_03885, AL538_14030.
(3) 3-Ketoglutaryl-[acp] methyl ester => 3-Hydroxyglutaryl-[acp] methyl ester. 3-Ketoglutaryl-[acp] methyl ester + NADPH + H+ <=> 3-Hydroxyglutaryl-[acp] methyl ester + NADP+ (R10116, EC 1.1.1.100). Catalysed by 3-oxoacyl-[acyl-carrier protein] reductase: fabG (AL538_03895), AL538_14035, AL538_15520, fabG (AL538_23695), AL538_27065.
(4) 3-Hydroxyglutaryl-[acp] methyl ester => Enoylglutaryl-[acp] methyl ester. 3-Hydroxyglutaryl-[acp] methyl ester <=> Enoylglutaryl-[acp] methyl ester + H2O (R10117, EC 4.2.1.59). Catalysed by 3-hydroxyacyl-[acyl-carrier-protein] dehydratase: fabZ (AL538_05420).
(5) Enoylglutaryl-[acp] methyl ester => Glutaryl-[acp] methyl ester. Reaction R10118. No gene is listed for this step.
(6) Glutaryl-[acp] methyl ester => 3-Ketopimeloyl-[acp] methyl ester. Glutaryl-[acp] methyl ester + Malonyl-[acyl-carrier protein] <=> 3-Ketopimeloyl-[acp] methyl ester + CO2 + Acyl-carrier protein (R10119, EC 2.3.1.179, 2.3.1.41). Catalysed by 3-oxoacyl-[acyl-carrier-protein] synthase I: AL538_04850, AL538_14045; 3-oxoacyl-[acyl-carrier-protein] synthase II: AL538_03885, AL538_14030.
(7) 3-Ketopimeloyl-[acp] methyl ester => 3-Hydroxypimeloyl-[acp] methyl ester. 3-Ketopimeloyl-[acp] methyl ester + NADPH + H+ <=> 3-Hydroxypimeloyl-[acp] methyl ester + NADP+ (R10120, EC 1.1.1.100). Catalysed by 3-oxoacyl-[acyl-carrier protein] reductase: fabG, AL538_14035, AL538_15520, AL538_27065.
(8) 3-Hydroxypimeloyl-[acp] methyl ester => Enoylpimeloyl-[acp] methyl ester. 3-Hydroxypimeloyl-[acp] methyl ester <=> Enoylpimeloyl-[acp] methyl ester + H2O (R10121, EC 4.2.1.59). Catalysed by 3-hydroxyacyl-[acyl-carrier-protein] dehydratase: fabZ.
(9) Enoylpimeloyl-[acp] methyl ester => Pimeloyl-[acyl-carrier protein] methyl ester. Reaction R10122. No gene is listed for this step.
(10) Pimeloyl-[acyl-carrier protein] methyl ester => Pimeloyl-[acyl-carrier protein]. Pimeloyl-[acyl-carrier protein] methyl ester + H2O <=> Pimeloyl-[acyl-carrier protein] + Methanol (R09725, EC 3.1.1.85). Catalysed by pimeloyl-[acyl-carrier protein] methyl ester esterase: bioH (AL538_10330).

Siroheme biosynthesis, glutamyl-tRNA => siroheme (module M00846, partly present):
(1) L-Glutamyl-tRNA(Glu) => (S)-4-Amino-5-oxopentanoate. Reaction R04109 (AL538_13265), as in step 2 of module M00121.
(2) (S)-4-Amino-5-oxopentanoate => 5-Aminolevulinate. Reaction R02272 (hemL), as in step 3 of module M00121.
(3) 5-Aminolevulinate => Porphobilinogen. Reaction R00036 (AL538_10125), as in step 4 of module M00121.
(4) Porphobilinogen => Hydroxymethylbilane. Reaction R00084 (AL538_09145), as in step 5 of module M00121.
(5) Hydroxymethylbilane => Uroporphyrinogen III. Reaction R03165 (AL538_09150), as in step 6 of module M00121.
(6) Uroporphyrinogen III => Precorrin 2. 2 S-Adenosyl-L-methionine + Uroporphyrinogen III <=> 2 S-Adenosyl-L-homocysteine + Precorrin 2 (R03194, EC 2.1.1.107). Catalysed by uroporphyrin-III C-methyltransferase: cobA (AL538_11000), cobA (AL538_20145), cobA (AL538_24620), cobA (AL538_25220); uroporphyrin-III C-methyltransferase: AL538_09155.
(7) Precorrin 2 => Sirohydrochlorin. Precorrin 2 + NAD+ <=> Sirohydrochlorin + NADH + H+ (R03947, EC 1.3.1.76). Catalysed by precorrin-2 dehydrogenase: AL538_00945.
(8) Sirohydrochlorin => Siroheme. Reaction R02864. No gene is listed for this step.

Pantothenate biosynthesis, valine/L-aspartate => pantothenate (module M00119, partly present):
(1) L-Valine <=> 3-Methyl-2-oxobutanoic acid. L-Valine + 2-Oxoglutarate <=> 3-Methyl-2-oxobutanoic acid + L-Glutamate (R01214, EC 2.6.1.42). Catalysed by branched-chain amino acid aminotransferase: AL538_09545.
(2) 3-Methyl-2-oxobutanoic acid => 2-Dehydropantoate. 5,10-Methylenetetrahydrofolate + 3-Methyl-2-oxobutanoic acid + H2O <=> Tetrahydrofolate + 2-Dehydropantoate (R01226, EC 2.1.2.11). Catalysed by 3-methyl-2-oxobutanoate hydroxymethyltransferase: panB (AL538_06425).
(3) 2-Dehydropantoate => (R)-Pantoate. (R)-Pantoate + NADP+ <=> 2-Dehydropantoate + NADPH + H+ (R02472, EC 1.1.1.169). Catalysed by 2-dehydropantoate 2-reductase: AL538_05725.
(4) New starting compound: L-Aspartate => beta-Alanine. Reaction R00489. No gene is listed for this step.
(5) (R)-Pantoate + beta-Alanine => Pantothenate. ATP + (R)-Pantoate + beta-Alanine <=> AMP + Diphosphate + Pantothenate (R02473, EC 6.3.2.1). Catalysed by pantoate--beta-alanine ligase: AL538_06430.

Further reactions:
* Coproporphyrin III => Fe-coproporphyrin III. Fe-coproporphyrin III + 2 H+ <=> Coproporphyrin III + Fe2+ (R11329, EC 4.99.1.9). Catalysed by protoporphyrin/coproporphyrin ferrochelatase: AL538_13635.
* D-Fructose 6-phosphate => D-Mannose 6-phosphate. D-Mannose 6-phosphate <=> D-Fructose 6-phosphate (R00772, EC 5.3.1.8). Catalysed by mannose-6-phosphate isomerase: manA (AL538_15045), manA (AL538_17660), manA (AL538_22000), manA (AL538_24510), manA (AL538_26385).
* D-Glucose 1-phosphate => UDP-glucose. UTP + D-Glucose 1-phosphate <=> Diphosphate + UDP-glucose (R00289, EC 2.7.7.9). Catalysed by UTP--glucose-1-phosphate uridylyltransferase: galU (AL538_07570).
* UDP-glucose => UDP-glucuronate. UDP-glucose + H2O + 2 NAD+ <=> UDP-glucuronate + 2 NADH + 2 H+ (R00286, EC 1.1.1.22). Catalysed by UDPglucose 6-dehydrogenase: AL538_10735.
* Thiamin monophosphate => Thiamine. Thiamin monophosphate + H2O <=> Thiamine + Orthophosphate (R02135, EC 3.1.3.1). Catalysed by alkaline phosphatase: AL538_04700, AL538_25265.
* 8-Amino-7-(carboxyamino)nonanoate => Dethiobiotin. 8-Amino-7-(carboxyamino)nonanoate + ATP <=> Dethiobiotin + ADP + Orthophosphate (R12934, EC 6.3.3.3). Catalysed by dethiobiotin synthetase: bioD.
* Chorismate => 4-Amino-4-deoxychorismate. Chorismate + L-Glutamine <=> 4-Amino-4-deoxychorismate + L-Glutamate (R01716, EC 2.6.1.85). Catalysed by para-aminobenzoate synthetase component II: AL538_08015; para-aminobenzoate synthetase component I: pabB (AL538_02975).
* 4-Amino-4-deoxychorismate => 4-Aminobenzoate. 4-Amino-4-deoxychorismate <=> 4-Aminobenzoate + Pyruvate (R05553, EC 4.1.3.38). Catalysed by 4-amino-4-deoxychorismate lyase: AL538_03880.
* Phylloquinone => Phylloquinol. Phylloquinone + NADH + H+ <=> Phylloquinol + NAD+ (R03816, EC 1.6.5.2). Catalysed by NAD(P)H dehydrogenase (quinone): AL538_05280, AL538_19515; NAD(P)H dehydrogenase (quinone): AL538_01360.
* Heme => Heme O. Heme + H2O + trans,trans-Farnesyl diphosphate <=> Heme O + Diphosphate (R07411, EC 2.5.1.141). Catalysed by heme o synthase: AL538_23720, AL538_26170.
* Heme O => Heme A. Heme O + H2O + 2 Acceptor <=> Heme A + 2 Reduced acceptor (R07412, EC 1.17.99.9). Catalysed by heme a synthase: AL538_26175.
* GTP => 7,8-Dihydroneopterin 3'-triphosphate. GTP + H2O <=> 7,8-Dihydroneopterin 3'-triphosphate + Formate (R00424, EC 3.5.4.16). Catalysed by GTP cyclohydrolase IA: AL538_26095.
* 7,8-Dihydroneopterin 3'-triphosphate => 6-Pyruvoyltetrahydropterin. 7,8-Dihydroneopterin 3'-triphosphate <=> 6-Pyruvoyltetrahydropterin + Triphosphate (R04286, EC 4.2.3.12). Catalysed by 6-pyruvoyltetrahydropterin/6-carboxytetrahydropterin synthase: queD (AL538_03020).
* 4-Methyl-5-(2-phosphooxyethyl)thiazole + 4-Amino-5-hydroxymethyl-2-methylpyrimidine diphosphate => Thiamin monophosphate. 4-Amino-5-hydroxymethyl-2-methylpyrimidine diphosphate + 4-Methyl-5-(2-phosphooxyethyl)thiazole <=> Diphosphate + Thiamin monophosphate (R03223, EC 2.5.1.3). Catalysed by thiamine-phosphate pyrophosphorylase: thiE; hydroxymethylpyrimidine kinase / phosphomethylpyrimidine kinase / thiamine-phosphate diphosphorylase: AL538_09340.
* Menaquinone => Menaquinol. Menaquinone + H+ + NADH <=> Menaquinol + NAD+ (R02964, EC 1.6.5.2). Catalysed by NAD(P)H dehydrogenase (quinone): AL538_05280, AL538_19515; NAD(P)H dehydrogenase (quinone): AL538_01360.
* NAD+ => NADP+. ATP + NAD+ <=> ADP + NADP+ (R00104, EC 2.7.1.23). Catalysed by NAD+ kinase: AL538_12715.
* Dihydrofolate <=> Folate. Dihydrofolate + NAD+ <=> Folate + NADH + H+ (R02235, EC 1.5.1.3). Catalysed by dihydrofolate reductase: AL538_11180.
* Folate => Tetrahydrofolate. Tetrahydrofolate + 2 NAD+ <=> Folate + 2 NADH + 2 H+ (R00937, EC 1.5.1.3). Catalysed by dihydrofolate reductase: AL538_11180.
* Tetrahydrofolate <=> THF-L-glutamate. ATP + Tetrahydrofolate + L-Glutamate <=> ADP + Orthophosphate + THF-L-glutamate (R00942, EC 6.3.2.17). Catalysed by dihydrofolate synthase / folylpolyglutamate synthase: AL538_04820.
* Folate => Tetrahydrofolate. Tetrahydrofolate + 2 NADP+ <=> Folate + 2 NADPH + 2 H+ (R00940, EC 1.5.1.3). Catalysed by dihydrofolate reductase: AL538_11180.
* Dihydrofolate <=> Folate. Dihydrofolate + NADP+ <=> Folate + NADPH + H+ (R02236, EC 1.5.1.3). Catalysed by dihydrofolate reductase: AL538_11180.
* Thiamine => 5-(2-Hydroxyethyl)-4-methylthiazole + 4-Amino-5-hydroxymethyl-2-methylpyrimidine. Thiamine + H2O <=> 4-Amino-5-hydroxymethyl-2-methylpyrimidine + 5-(2-Hydroxyethyl)-4-methylthiazole + H+ (R02133, EC 3.5.99.2). Catalysed by thiaminase (transcriptional activator TenA): tenA (AL538_20285).
* 4-Amino-5-hydroxymethyl-2-methylpyrimidine => 4-Amino-2-methyl-5-(phosphooxymethyl)pyrimidine. ATP + 4-Amino-5-hydroxymethyl-2-methylpyrimidine <=> ADP + 4-Amino-2-methyl-5-(phosphooxymethyl)pyrimidine (R03471, EC 2.7.1.49). Catalysed by hydroxymethylpyrimidine/phosphomethylpyrimidine kinase: thiD; hydroxymethylpyrimidine kinase / phosphomethylpyrimidine kinase / thiamine-phosphate diphosphorylase: AL538_09340.
* 5-(2-Hydroxyethyl)-4-methylthiazole => 4-Methyl-5-(2-phosphooxyethyl)thiazole. ATP + 5-(2-Hydroxyethyl)-4-methylthiazole <=> ADP + 4-Methyl-5-(2-phosphooxyethyl)thiazole (R04448, EC 2.7.1.50). Catalysed by hydroxyethylthiazole kinase: AL538_20280.
* Enzyme N6-(dihydrolipoyl)lysine <=> Enzyme N6-(lipoyl)lysine. Enzyme N6-(dihydrolipoyl)lysine + NAD+ <=> Enzyme N6-(lipoyl)lysine + NADH + H+ (R07618, EC 1.8.1.4). Catalysed by dihydrolipoyl dehydrogenase: lpdA (AL538_06470), AL538_07805.
* Pyridoxal <=> Pyridoxal phosphate. ATP + Pyridoxal <=> ADP + Pyridoxal phosphate (R00174, EC 2.7.1.35). Catalysed by pyridoxine kinase: AL538_18465.
* L-Methionine => S-Adenosyl-L-methionine. Orthophosphate + Diphosphate + S-Adenosyl-L-methionine <=> ATP + L-Methionine + H2O (R00177, EC 2.5.1.6). Catalysed by S-adenosylmethionine synthetase: AL538_06950.
* Nicotinamide => Nicotinate. Nicotinamide + H2O <=> Nicotinate + Ammonia (R01268, EC 3.5.1.19). Catalysed by nicotinamidase/pyrazinamidase: AL538_17625.
* Nicotinate => Nicotinate D-ribonucleotide. Nicotinate D-ribonucleotide + Diphosphate + ADP + Orthophosphate <=> Nicotinate + 5-Phospho-alpha-D-ribose 1-diphosphate + ATP + H2O + H+ (R01724, EC 6.3.4.21). Catalysed by nicotinate phosphoribosyltransferase: pncB (AL538_17615).
* Cob(I)alamin => Cobamide coenzyme. ATP + Cob(I)alamin <=> Triphosphate + Cobamide coenzyme (R01492, EC 2.5.1.17). Catalysed by cob(I)alamin adenosyltransferase: cobO.
* Pyridoxine <=> Pyridoxine phosphate. ATP + Pyridoxine <=> ADP + Pyridoxine phosphate (R01909, EC 2.7.1.35). Catalysed by pyridoxine kinase: AL538_18465.
* 3-(4-Hydroxyphenyl)pyruvate => Homogentisate. 3-(4-Hydroxyphenyl)pyruvate + Oxygen <=> Homogentisate + CO2 (R02521, EC 1.13.11.27). Catalysed by 4-hydroxyphenylpyruvate dioxygenase: hppD (AL538_01665).
* L-Cysteine => [Enzyme]-S-sulfanylcysteine. [Enzyme]-cysteine + L-Cysteine <=> [Enzyme]-S-sulfanylcysteine + L-Alanine (R07460, EC 2.8.1.7). Catalysed by cysteine desulfurase: AL538_12350.
* 7,8-Dihydrobiopterin => Tetrahydrobiopterin. Tetrahydrobiopterin + NADP+ <=> 7,8-Dihydrobiopterin + NADPH + H+ (R11765, EC 1.5.1.3). Catalysed by dihydrofolate reductase: AL538_11180.
* THF-polyglutamate <=> THF-polyglutamate. ATP + THF-polyglutamate(n) + L-Glutamate <=> ADP + Orthophosphate + THF-polyglutamate(n+1) (R04241, EC 6.3.2.17). Catalysed by dihydrofolate synthase / folylpolyglutamate synthase: AL538_04820.

Other genes on the map:
* AL538_06120: SCP2 domain-containing protein [K24843]

Modules complete in this genome:
* Riboflavin biosynthesis, plants and bacteria, GTP => riboflavin/FMN/FAD (M00125)
* Tetrahydrofolate biosynthesis, GTP => THF (M00126)
* Thiamine biosynthesis, prokaryotes, AIR (+ DXP/tyrosine) => TMP/TPP (M00127)
* Adenine ribonucleotide biosynthesis, IMP => ADP,ATP (M00049)
* De novo pyrimidine biosynthesis, glutamine (+ PRPP) => UMP (M00051)
* Pyrimidine ribonucleotide biosynthesis, UMP => UDP/UTP,CDP/CTP (M00052)
* C1-unit interconversion, prokaryotes (M00140)
* NAD biosynthesis, aspartate => quinolinate => NAD (M00115)
* Menaquinone biosynthesis, chorismate (+ polyprenyl-PP) => menaquinol (M00116)
* Ubiquinone biosynthesis, prokaryotes, chorismate (+ polyprenyl-PP) => ubiquinol (M00117)
* Glutathione biosynthesis, glutamate => glutathione (M00118)
* Coenzyme A biosynthesis, pantothenate => CoA (M00120)
* Heme biosynthesis, plants and bacteria, glutamate => heme (M00121)
* Cobalamin biosynthesis, cobyrinate a,c-diamide => cobalamin (M00122)
* Biotin biosynthesis, pimeloyl-ACP/CoA => biotin (M00123)
* Pyridoxal phosphate biosynthesis, erythrose-4P => pyridoxal-P (M00124)
* Lipoic acid biosynthesis, plants and bacteria, octanoyl-ACP => dihydrolipoyl-E2/H (M00881)
* Molybdenum cofactor biosynthesis, GTP => molybdenum cofactor (M00880)
* Ubiquinone biosynthesis, O2-independent, prokaryotes, chorismate (+ polyprenyl-PP) => ubiquinol (M00989)
